15070 (SBRG/Pseudomonas_putida_GEMs): Valine, leucine and isoleucine degradation
Organism: an organism or community that the file does not name
10 reactions and 7 genes.
The model file names no subsystems; reactions are grouped by the subsystem or pathway that their identifiers have in BiGG, VMH, KEGG or MetaCyc, so a group may be only a fragment of its pathway.

reaction | equation | compartment | EC | gene rule | PMID
ECOAH12: 3 hydroxyacyl CoA dehydratase 3 hydroxyisobutyryl CoA mitochondria | 2-Methylprop-2-enoyl-CoA + H2O → (S)-3-Hydroxyisobutyryl-CoA | cytosol | 4.2.1.17 | - | -
MCCC: methylcrotonoyl CoA carboxylase | 3-Methylbut-2-enoyl-CoA + ATP + Bicarbonate → 3-Methylglutaconyl-CoA + ADP + H+ + Phosphate | cytosol | 6.4.1.4 | PP_4065 and PP_4067 | -
MGCH: methylglutaconyl CoA hydratase | 3-Methylglutaconyl-CoA + H2O → Hydroxymethylglutaryl CoA | cytosol | 4.2.1.18 | PP_4066 | -
OIVD1r: 2 oxoisovalerate dehydrogenase acylating 4 methyl 2 oxopentaoate | 4-Methyl-2-oxopentanoate + CoA + NAD+ ⇌ CO2 + Isovaleryl-CoA + NADH | cytosol | 1.2.1.25 | PP_4401 and PP_4402 and PP_4403 and PP_4404 | -
OIVD2: 2 oxoisovalerate dehydrogenase acylating 3 methyl 2 oxobutanoate | 3-Methyl-2-oxobutanoate + CoA + NAD+ → CO2 + Isobutyryl-CoA + NADH | cytosol | 1.2.1.25 | PP_4401 and PP_4402 and PP_4403 and PP_4404 | -
OIVD3: 2 oxoisovalerate dehydrogenase acylating 3 methyl 2 oxopentanoate | (S)-3-Methyl-2-oxopentanoate + CoA + NAD+ → 2-Methylbutanoyl-CoA + CO2 + NADH | cytosol | 1.2.1.25 | PP_4401 and PP_4402 and PP_4403 and PP_4404 | -
ACOADH1: acyl CoA dehydrogenase 2 Methyl butanoyl CoA | 2-Methylbutanoyl-CoA + FAD → Trans-2-Methylbut-2-enoyl-CoA + FADH2 | cytosol | 1.3.99.2 | - | -
ECOAH9ir: 2 Methylprop 2 enoyl CoA 2 Methylbut 2 enoyl CoA | Trans-2-Methylbut-2-enoyl-CoA + H2O → (S)-3-Hydroxy-2-methylbutyryl-CoA | cytosol | 4.2.1.17 | - | -
HACD9: 3 hydroxyacyl CoA dehydrogenase 2 Methylacetoacetyl CoA | (S)-3-Hydroxy-2-methylbutyryl-CoA + NAD+ ⇌ 2-Methyl-3-acetoacetyl-CoA + H+ + NADH | cytosol | 1.1.1.35 | - | -
MACCOAT: 2 Methylacetyl CoA thiolase | 2-Methyl-3-acetoacetyl-CoA + CoA → Acetyl-CoA + Propanoyl-CoA | cytosol | 2.3.1.16 | - | -

Genes: PP_4065, PP_4067, PP_4066, PP_4401, PP_4402, PP_4403, PP_4404